# Nucleotide metabolism - Romboutsia sp. CE17
KEGG pathway roc01232
Organism: Romboutsia sp. CE17 (Prokaryotes > Bacteria > Clostridia > Romboutsia)
The steps and any description are KEGG's general ones. This genome's genes are matched to them by orthology.
Class: Pathway map

## Guanine ribonucleotide biosynthesis, IMP => GDP,GTP (module M00050, partly present)
Step 1: IMP => Xanthosine 5'-phosphate. IMP + NAD+ + H2O <=> Xanthosine 5'-phosphate + NADH + H+ (R01130, EC 1.1.1.205). Catalysed by IMP dehydrogenase: guaB (HF520_12235).
Step 2: Xanthosine 5'-phosphate => GMP. ATP + Xanthosine 5'-phosphate + Ammonia <=> AMP + Diphosphate + GMP (R01230, EC 6.3.5.2). Catalysed by GMP synthase (glutamine-hydrolysing): guaA (HF520_12230). Alternatively: ATP + Xanthosine 5'-phosphate + L-Glutamine + H2O <=> AMP + Diphosphate + GMP + L-Glutamate (R01231, EC 6.3.5.2). Catalysed by GMP synthase (glutamine-hydrolysing): guaA.
Step 3: GMP <=> GDP. ATP + GMP <=> ADP + GDP (R00332, EC 2.7.4.8). Catalysed by guanylate kinase: gmk (HF520_09795).
Step 4: GDP <=> GTP. Reaction R00330. No gene is listed for this step.

## Deoxyribonucleotide biosynthesis, ADP/GDP/CDP/UDP => dATP/dGTP/dCTP/dUTP (module M00053, partly present)
Step 1: ADP => dADP. dADP + Thioredoxin disulfide + H2O <=> Thioredoxin + ADP (R02017, EC 1.17.4.1). Catalysed by ribonucleoside-diphosphate reductase alpha chain: HF520_04790, nrdE (HF520_04905); ribonucleoside-diphosphate reductase beta chain: nrdF (HF520_04910).
Step 2: dADP <=> dATP. Reaction R01137. No gene is listed for this step.
Step 3: New starting compound: GDP => dGDP. dGDP + Thioredoxin disulfide + H2O <=> GDP + Thioredoxin (R02019, EC 1.17.4.1). Catalysed by ribonucleoside-diphosphate reductase alpha chain: HF520_04790, nrdE; ribonucleoside-diphosphate reductase beta chain: nrdF.
Step 4: dGDP <=> dGTP. Reaction R01857. No gene is listed for this step.
Step 5: New starting compound: CDP => dCDP. dCDP + Thioredoxin disulfide + H2O <=> Thioredoxin + CDP (R02024, EC 1.17.4.1). Catalysed by ribonucleoside-diphosphate reductase alpha chain: HF520_04790, nrdE; ribonucleoside-diphosphate reductase beta chain: nrdF.
Step 6: dCDP <=> dCTP. Reaction R02326. No gene is listed for this step.
Step 7: New starting compound: UDP <=> dUDP. dUDP + Thioredoxin disulfide + H2O <=> Thioredoxin + UDP (R02018, EC 1.17.4.1). Catalysed by ribonucleoside-diphosphate reductase alpha chain: HF520_04790, nrdE; ribonucleoside-diphosphate reductase beta chain: nrdF.
Step 8: dUDP <=> dUTP. Reaction R02331. No gene is listed for this step.

## Pyrimidine deoxyribonucleotide biosynthesis, UDP => dTTP (module M00938, partly present)
Step 1: UDP <=> dUDP. Reaction R02018 (HF520_04790, nrdE, nrdF), as in step 7 of module M00053.
Step 2: dUDP <=> dUTP. Reaction R02331. No gene is listed for this step.
Step 3: dUTP => dUMP. dUTP + H2O <=> dUMP + Diphosphate (R02100, EC 3.6.1.23). Catalysed by dUTP diphosphatase: dut (HF520_01835).
Step 4: dUMP => dTMP. dUMP + 5,10-Methylenetetrahydrofolate <=> Dihydrofolate + dTMP (R02101, EC 2.1.1.45). Catalysed by thymidylate synthase: HF520_07305.
Step 5: dTMP => dTDP. ATP + dTMP <=> ADP + dTDP (R02094, EC 2.7.4.9). Catalysed by dTMP kinase: HF520_14030.
Step 6: dTDP <=> dTTP. Reaction R02093. No gene is listed for this step.

## Adenine ribonucleotide degradation, AMP => Urate (module M00958, partly present)
Step 1: AMP => IMP. Reaction R00181. No gene is listed for this step.
Step 2: IMP => Inosine. IMP + H2O <=> Inosine + Orthophosphate (R01126, EC 3.1.3.5). Catalysed by 5'/3'-nucleotidase: surE (HF520_03880); 5'-nucleotidase / UDP-sugar diphosphatase: HF520_06615.
Step 3: From the substrate of step 1: AMP => Adenosine. AMP + H2O <=> Adenosine + Orthophosphate (R00183, EC 3.1.3.5). Catalysed by 5'/3'-nucleotidase: surE; 5'-nucleotidase / UDP-sugar diphosphatase: HF520_06615.
Step 4: Adenosine => Inosine. Adenosine + H2O <=> Inosine + Ammonia (R01560, EC 3.5.4.4). Catalysed by adenosine deaminase: HF520_05200; purine-nucleoside/S-methyl-5'-thioadenosine phosphorylase / adenosine deaminase: pgeF (HF520_10005).
Step 5: Inosine <=> Hypoxanthine. Inosine + Orthophosphate <=> Hypoxanthine + alpha-D-Ribose 1-phosphate (R01863, EC 2.4.2.1). Catalysed by purine-nucleoside phosphorylase: HF520_09470; purine-nucleoside phosphorylase: deoD (HF520_04505), deoD (HF520_05740); purine-nucleoside/S-methyl-5'-thioadenosine phosphorylase / adenosine deaminase: pgeF.
Step 6: Hypoxanthine => Xanthine. Reaction R01768 or R01769. No gene is listed for this step.
Step 7: Xanthine => Urate. Reaction R02103 or R02107. No gene is listed for this step.

## Adenine ribonucleotide biosynthesis, IMP => ADP,ATP (module M00049, partly present)
Step 1: IMP => N6-(1,2-Dicarboxyethyl)-AMP. GTP + IMP + L-Aspartate <=> GDP + Orthophosphate + N6-(1,2-Dicarboxyethyl)-AMP (R01135, EC 6.3.4.4). Catalysed by adenylosuccinate synthase: HF520_13080.
Step 2: N6-(1,2-Dicarboxyethyl)-AMP => AMP. N6-(1,2-Dicarboxyethyl)-AMP <=> Fumarate + AMP (R01083, EC 4.3.2.2). Catalysed by adenylosuccinate lyase: HF520_08630.
Step 3: AMP <=> ADP. ATP + AMP <=> 2 ADP (R00127, EC 2.7.4.3). Catalysed by adenylate kinase: HF520_13850.
Step 4: ADP <=> ATP. Reaction R00331. No gene is listed for this step.

## Guanine ribonucleotide degradation, GMP => Urate (module M00959, partly present)
Step 1: GMP => Guanosine. GMP + H2O <=> Guanosine + Orthophosphate (R01227, EC 3.1.3.5). Catalysed by 5'/3'-nucleotidase: surE; 5'-nucleotidase / UDP-sugar diphosphatase: HF520_06615.
Step 2: Guanosine <=> Guanine. Guanosine + Orthophosphate <=> Guanine + alpha-D-Ribose 1-phosphate (R02147, EC 2.4.2.1). Catalysed by purine-nucleoside phosphorylase: HF520_09470; purine-nucleoside phosphorylase: deoD; purine-nucleoside/S-methyl-5'-thioadenosine phosphorylase / adenosine deaminase: pgeF.
Step 3: Guanine => Xanthine. Reaction R01676. No gene is listed for this step.
Step 4: Xanthine => Urate. Reaction R02103 or R02107. No gene is listed for this step.

## Further reactions
- UMP <=> UDP. ATP + UMP <=> ADP + UDP (R00158, EC 2.7.4.22). Catalysed by uridylate kinase: HF520_04735.
- Adenine <=> AMP. AMP + Diphosphate <=> Adenine + 5-Phospho-alpha-D-ribose 1-diphosphate (R00190, EC 2.4.2.7). Catalysed by adenine phosphoribosyltransferase: HF520_10890.
- Hypoxanthine => IMP. IMP + Diphosphate <=> Hypoxanthine + 5-Phospho-alpha-D-ribose 1-diphosphate (R01132, EC 2.4.2.8). Catalysed by hypoxanthine phosphoribosyltransferase: hpt (HF520_10260), hpt (HF520_15030).
- dGTP => Deoxyguanosine. dGTP + H2O <=> Deoxyguanosine + Triphosphate (R01856, EC 3.1.5.1). Catalysed by dGTPase: HF520_05510.
- Deoxyguanosine => dGMP. ATP + Deoxyguanosine <=> ADP + dGMP (R01967, EC 2.7.1.113). Catalysed by deoxyguanosine kinase: HF520_12305.
- dGMP => Deoxyguanosine. dGMP + H2O <=> Deoxyguanosine + Orthophosphate (R01968, EC 3.1.3.5). Catalysed by 5'/3'-nucleotidase: surE; 5'-nucleotidase / UDP-sugar diphosphatase: HF520_06615.
- Deoxyguanosine <=> Guanine. Deoxyguanosine + Orthophosphate <=> Guanine + 2-Deoxy-D-ribose 1-phosphate (R01969, EC 2.4.2.1). Catalysed by purine-nucleoside phosphorylase: HF520_09470; purine-nucleoside phosphorylase: deoD.
- Guanine => GMP. GMP + Diphosphate <=> Guanine + 5-Phospho-alpha-D-ribose 1-diphosphate (R01229, EC 2.4.2.22, 2.4.2.8). Catalysed by hypoxanthine phosphoribosyltransferase: hpt; xanthine phosphoribosyltransferase: HF520_03480.
- dGMP <=> dGDP. ATP + dGMP <=> ADP + dGDP (R02090, EC 2.7.4.8). Catalysed by guanylate kinase: gmk.
- Uracil => UMP. UMP + Diphosphate <=> Uracil + 5-Phospho-alpha-D-ribose 1-diphosphate (R00966, EC 2.4.2.9). Catalysed by uracil phosphoribosyltransferase: upp (HF520_14270); pyrimidine operon attenuation protein / uracil phosphoribosyltransferase: pyrR (HF520_09840).
- UMP => Uridine. UMP + H2O <=> Uridine + Orthophosphate (R00963, EC 3.1.3.5). Catalysed by 5'/3'-nucleotidase: surE; 5'-nucleotidase / UDP-sugar diphosphatase: HF520_06615.
- Uridine => UMP. ATP + Uridine <=> ADP + UMP (R00964, EC 2.7.1.48). Catalysed by uridine kinase: udk (HF520_09445), HF520_11525.
- Uridine => UMP. GTP + Uridine <=> GDP + UMP (R00968, EC 2.7.1.48). Catalysed by uridine kinase: udk, HF520_11525.
- Uridine <=> Uracil. Uridine + Orthophosphate <=> Uracil + alpha-D-Ribose 1-phosphate (R01876, EC 2.4.2.2). Catalysed by pyrimidine-nucleoside phosphorylase: HF520_09465.
- CMP => Cytidine. CMP + H2O <=> Cytidine + Orthophosphate (R00511, EC 3.1.3.5). Catalysed by 5'/3'-nucleotidase: surE; 5'-nucleotidase / UDP-sugar diphosphatase: HF520_06615.
- Cytidine => CMP. ATP + Cytidine <=> ADP + CMP (R00513, EC 2.7.1.48). Catalysed by uridine kinase: udk, HF520_11525.
- CMP <=> CDP. ATP + CMP <=> ADP + CDP (R00512, EC 2.7.4.25). Catalysed by CMP/dCMP kinase: HF520_05665.
- Cytidine => CMP. GTP + Cytidine <=> GDP + CMP (R00517, EC 2.7.1.48). Catalysed by uridine kinase: udk, HF520_11525.
- Cytidine => Uridine. Cytidine + H2O <=> Uridine + Ammonia (R01878, EC 3.5.4.5). Catalysed by cytidine deaminase: HF520_02760, HF520_06225.
- Cytidine <=> Cytosine. Cytidine + Orthophosphate <=> Cytosine + alpha-D-Ribose 1-phosphate (R02296, EC 2.4.2.2). Catalysed by pyrimidine-nucleoside phosphorylase: HF520_09465.
- dCMP => dUMP. dCMP + H2O <=> dUMP + Ammonia (R01663, EC 3.5.4.12). Catalysed by dCMP deaminase: HF520_01860.
- dUMP => dUDP. ATP + dUMP <=> ADP + dUDP (R02098, EC 2.7.4.9). Catalysed by dTMP kinase: HF520_14030.
- dUMP => Deoxyuridine. dUMP + H2O <=> Deoxyuridine + Orthophosphate (R02102, EC 3.1.3.5). Catalysed by 5'/3'-nucleotidase: surE; 5'-nucleotidase / UDP-sugar diphosphatase: HF520_06615.
- Deoxyuridine => dUMP. ATP + Deoxyuridine <=> ADP + dUMP (R02099, EC 2.7.1.21). Catalysed by thymidine kinase: HF520_14235.
- dCMP => Deoxycytidine. dCMP + H2O <=> Deoxycytidine + Orthophosphate (R01664, EC 3.1.3.5). Catalysed by 5'/3'-nucleotidase: surE; 5'-nucleotidase / UDP-sugar diphosphatase: HF520_06615.
- Deoxycytidine => dCMP. ATP + Deoxycytidine <=> ADP + dCMP (R01666, EC 2.7.1.74). Catalysed by deoxyadenosine/deoxycytidine kinase: HF520_12310.
- dCMP <=> dCDP. ATP + dCMP <=> ADP + dCDP (R01665, EC 2.7.4.25). Catalysed by CMP/dCMP kinase: HF520_05665.
- Deoxycytidine => Deoxyuridine. Deoxycytidine + H2O <=> Deoxyuridine + Ammonia (R02485, EC 3.5.4.5). Catalysed by cytidine deaminase: HF520_02760, HF520_06225.
- dTMP => Thymidine. dTMP + H2O <=> Thymidine + Orthophosphate (R01569, EC 3.1.3.5). Catalysed by 5'/3'-nucleotidase: surE; 5'-nucleotidase / UDP-sugar diphosphatase: HF520_06615.
- Thymidine => dTMP. ATP + Thymidine <=> ADP + dTMP (R01567, EC 2.7.1.21). Catalysed by thymidine kinase: HF520_14235.
- Thymidine <=> Thymine. Thymidine + Orthophosphate <=> Thymine + 2-Deoxy-D-ribose 1-phosphate (R01570, EC 2.4.2.2). Catalysed by pyrimidine-nucleoside phosphorylase: HF520_09465.
- dTTP => dTMP. dTTP + H2O <=> dTMP + Diphosphate (R11323, EC 3.6.1.-). Catalysed by nucleoside triphosphate pyrophosphatase: HF520_02875.
- Adenosine <=> Adenine. Adenosine + Orthophosphate <=> Adenine + alpha-D-Ribose 1-phosphate (R01561, EC 2.4.2.1). Catalysed by purine-nucleoside phosphorylase: HF520_09470; purine-nucleoside phosphorylase: deoD; purine-nucleoside/S-methyl-5'-thioadenosine phosphorylase / adenosine deaminase: pgeF.
- Xanthine => Xanthosine 5'-phosphate. Xanthosine 5'-phosphate + Diphosphate <=> Xanthine + 5-Phospho-alpha-D-ribose 1-diphosphate (R02142, EC 2.4.2.22, 2.4.2.8). Catalysed by hypoxanthine phosphoribosyltransferase: hpt; xanthine phosphoribosyltransferase: HF520_03480.
- Xanthosine 5'-phosphate => Xanthosine. Xanthosine 5'-phosphate + H2O <=> Xanthosine + Orthophosphate (R02719, EC 3.1.3.5). Catalysed by 5'/3'-nucleotidase: surE; 5'-nucleotidase / UDP-sugar diphosphatase: HF520_06615.
- Xanthosine <=> Xanthine. Xanthosine + Orthophosphate <=> Xanthine + alpha-D-Ribose 1-phosphate (R02297, EC 2.4.2.1). Catalysed by purine-nucleoside phosphorylase: HF520_09470; purine-nucleoside phosphorylase: deoD.
- ATP => dATP. ATP + Formate <=> dATP + CO2 + H2O (R11634, EC 1.1.98.6). Catalysed by ribonucleoside-triphosphate reductase (formate): nrdD (HF520_01825), HF520_13960.
- GTP => dGTP. GTP + Formate <=> dGTP + CO2 + H2O (R11633, EC 1.1.98.6). Catalysed by ribonucleoside-triphosphate reductase (formate): nrdD, HF520_13960.
- UTP => UMP. UTP + H2O <=> UMP + Diphosphate (R00662, EC 3.6.1.-). Catalysed by nucleoside triphosphate pyrophosphatase: HF520_02875.
- UTP => dUTP. UTP + Formate <=> dUTP + CO2 + H2O (R11635, EC 1.1.98.6). Catalysed by ribonucleoside-triphosphate reductase (formate): nrdD, HF520_13960.
- CTP => CMP. CTP + H2O <=> CMP + Diphosphate (R00515, EC 3.6.1.-). Catalysed by nucleoside triphosphate pyrophosphatase: HF520_02875.
- CTP => dCTP. CTP + Formate <=> dCTP + CO2 + H2O (R11636, EC 1.1.98.6). Catalysed by ribonucleoside-triphosphate reductase (formate): nrdD, HF520_13960.
- 2'-Deoxyinosine 5'-phosphate => Deoxyinosine. 2'-Deoxyinosine 5'-phosphate + H2O <=> Deoxyinosine + Orthophosphate (R12958, EC 3.1.3.5). Catalysed by 5'/3'-nucleotidase: surE; 5'-nucleotidase / UDP-sugar diphosphatase: HF520_06615.
- Deoxyinosine <=> Hypoxanthine. Deoxyinosine + Orthophosphate <=> Hypoxanthine + 2-Deoxy-D-ribose 1-phosphate (R02748, EC 2.4.2.1). Catalysed by purine-nucleoside phosphorylase: HF520_09470; purine-nucleoside phosphorylase: deoD.
- dAMP <=> dADP. ATP + dAMP <=> ADP + dADP (R01547, EC 2.7.4.3). Catalysed by adenylate kinase: HF520_13850.
- dAMP => Deoxyadenosine. dAMP + H2O <=> Deoxyadenosine + Orthophosphate (R02088, EC 3.1.3.5). Catalysed by 5'/3'-nucleotidase: surE; 5'-nucleotidase / UDP-sugar diphosphatase: HF520_06615.
- Deoxyadenosine => dAMP. ATP + Deoxyadenosine <=> ADP + dAMP (R02089, EC 2.7.1.76). Catalysed by deoxyadenosine/deoxycytidine kinase: HF520_12310.
- Deoxyadenosine => Deoxyinosine. Deoxyadenosine + H2O <=> Deoxyinosine + Ammonia (R02556, EC 3.5.4.4). Catalysed by adenosine deaminase: HF520_05200.
- Deoxyadenosine <=> Adenine. Deoxyadenosine + Orthophosphate <=> Adenine + 2-Deoxy-D-ribose 1-phosphate (R02557, EC 2.4.2.1). Catalysed by purine-nucleoside phosphorylase: HF520_09470; purine-nucleoside phosphorylase: deoD.
